Arginine and proline metabolism in Helicobacter pylori Hp P 4
Subsystem of AGORA2 Helicobacter pylori Hp P 4, a genome-scale metabolic model of Helicobacter pylori Hp P 4, version 2.01. It holds 24 reactions and 32 genes.
Reactions are grouped by the subsystem they have in other AGORA2 strains.

- 1-Pyrroline-4-hydroxy-2-carboxylate + Water + proton <-> 2,5-Dioxopentanoate + Ammonium in the cytoplasm. 1-Pyrroline-4-hydroxy-2-carboxylate aminohydrolase (decyclizing) (EC 3.5.4.22), encoded by AYS44_RS00340.
- 5-Deoxyadenosine + Water -> 5-deoxyribose + Adenine in the cytoplasm. 5-deoxyadenosine nuclosidase, no gene assigned.
- N(2)-acetyl-L-ornithine + Carbamoyl phosphate -> N-Acetyl-L-citrulline + hydrogenphosphate in the cytoplasm. N-acetylornithine carbamoyltransferase (EC 2.1.3.9), encoded by WP_001239903.1 or AYS44_RS02725.
- S-Adenosyl-L-methionine + proton -> S-Adenosylmethioninamine + Carbon dioxide in the cytoplasm. Adenosylmethionine Decarboxylase (EC 4.1.1.50), no gene assigned.
- 4-Guanidinobutanamide + Water -> 4-Guanidinobutanoate + Ammonium in the cytoplasm. amidase (EC 3.5.1.4), encoded by AYS44_RS02410.
- 4-Aminobutanoate + L-arginine <-> 4-Guanidinobutanoate + Ornithine in the cytoplasm. L-Arginine:glycine amidinotransferase, encoded by AYS44_RS00285 or WP_001155073.1.
- 2-Oxoglutarate + Ornithine -> L-Glutamate 5-semialdehyde + L-glutamate in the cytoplasm. ornithine transaminase (EC 2.6.1.13), no gene assigned.
- Water + 2-Phenylacetamide -> Ammonium + phenylacetate in the cytoplasm. amidase (EC 3.5.1.4), encoded by AYS44_RS02410.
- Acetamide + Water -> Acetate + Ammonium in the cytoplasm. amidase (EC 3.5.1.4), encoded by AYS44_RS02410.
- Acrylamide + Water -> acrylate + Ammonium in the cytoplasm. amidase (EC 3.5.1.4), encoded by AYS44_RS02410.
- L-arginine + proton -> agmatinium(2+) + Carbon dioxide in the cytoplasm. arginine decarboxylase (EC 4.1.1.19), encoded by AYS44_RS05465 or WP_001158543.1.
- agmatinium(2+) + Water -> N-Carbamoylputrescine + Ammonium in the cytoplasm. Agmantine deiminase (EC 3.5.3.12), encoded by WP_000827196.1 or AYS44_RS01175.
- creatinine + Water + proton <-> N-Methylhydantoin + Ammonium in the cytoplasm. Creatinine iminohydrolase, encoded by AYS44_RS04825 or AYS44_RS04835 or WP_000825013.1.
- 2-Oxoglutarate + erythro-4-hydroxy-L-glutamate(1-) -> 4-hydroxy-2-oxoglutarate(2-) + L-glutamate in the cytoplasm. L-Erythro-4-Hydroxyglutamate:2-Oxoglutarate Aminotransferase (EC 2.6.1.1), encoded by AYS44_RS04155 or WP_001147061.1.
- 4-hydroxy-2-oxoglutarate(2-) <-> glyoxylate + Pyruvate in the cytoplasm. 2-dehydro-3-deoxy-phosphogluconate aldolase (EC 4.1.2.14), encoded by (AYS44_RS05115 and AYS44_RS05115) or AYS44_RS05115.
- gamma-glutamyl-gamma-butyraldehyde + Water + Nicotinamide adenine dinucleotide phosphate <-> gamma-glutamyl-gamma aminobutyric acid + 2 proton + Nicotinamide adenine dinucleotide phosphate - reduced in the cytoplasm. gamma-glutamyl-gamma aminobutyric acid dehydrogenase (EC 1.2.1.-), encoded by AYS44_RS06875 or WP_000860975.1.
- gamma-glutamyl-gamma-butyraldehyde + Water + Nicotinamide adenine dinucleotide <-> gamma-glutamyl-gamma aminobutyric acid + 2 proton + Nicotinamide adenine dinucleotide - reduced in the cytoplasm. Gamma-glutamyl-gamma aminobutyric acid dehydrogenase, NAD (EC 1.2.1.-), encoded by AYS44_RS06875 or WP_000860975.1.
- ATP + Reduced glutathione + Spermidine -> ADP + Glutathionylspermidine + proton + hydrogenphosphate in the cytoplasm. Glutathionylspermidine synthetase (EC 6.3.1.8), encoded by WP_001197165.1.
- 5-Methylthioadenosine + Water -> 5-Methylthio-D-ribose + Adenine in the cytoplasm. methylthioadenosine nucleosidase (EC 3.2.2.16), no gene assigned.
- Nicotinamide adenine dinucleotide phosphate + L-proline <-> 1-Pyrroline-5-carboxylate + 2 proton + Nicotinamide adenine dinucleotide phosphate - reduced in the cytoplasm. L-ProlineNADP+ 5-oxidoreductase (EC 1.5.1.2), encoded by WP_000404485.1 or AYS44_RS06720.
- Nicotinamide adenine dinucleotide + L-proline -> 1-Pyrroline-5-carboxylate + 2 proton + Nicotinamide adenine dinucleotide - reduced in the cytoplasm. L-ProlineNAD+ 5-Oxidoreductase (EC 1.5.1.2, 1.5.99.8), encoded by AYS44_RS06720 or WP_000404485.1.
- Flavin adenine dinucleotide oxidized + L-proline -> 1-Pyrroline-5-carboxylate + Flavin adenine dinucleotide reduced + proton in the cytoplasm. Proline Dehydrogenase (EC 1.5.-.-, 1.5.99.8), encoded by AYS44_RS01210.
- trans-4-hydroxy-L-proline + Flavin adenine dinucleotide oxidized <-> L-1-Pyrroline-3-hydroxy-5-carboxylate + Flavin adenine dinucleotide reduced + proton in the cytoplasm. Proline dehydrogenase (trans-4-Hydroxy-L-proline) (EC 1.5.99.8), encoded by AYS44_RS01210.
- Water + 2 proton + Urea -> Carbon dioxide + 2 Ammonium in the cytoplasm. urease (EC 3.5.1.5), encoded by (AYS44_RS01300 and AYS44_RS01300 and AYS44_RS01295) or ((AYS44_RS01280 or WP_033597088.1) and AYS44_RS01270 and (WP_000238758.1 or AYS44_RS01275) and (WP_000583090.1 or AYS44_RS01285)) or AYS44_RS04590.

Genes: AYS44_RS00340, WP_001239903.1, AYS44_RS02725, WP_000827196.1, AYS44_RS01175, AYS44_RS02410, AYS44_RS00285, WP_001155073.1, AYS44_RS05465, WP_001158543.1, AYS44_RS04825, AYS44_RS04835, WP_000825013.1, AYS44_RS05115, AYS44_RS04155, WP_001147061.1, AYS44_RS06875, WP_000860975.1, WP_001197165.1, WP_000404485.1, AYS44_RS06720, AYS44_RS01210, AYS44_RS01300, AYS44_RS01295, AYS44_RS01280, WP_033597088.1, AYS44_RS01270, WP_000238758.1, AYS44_RS01275, WP_000583090.1, AYS44_RS01285, AYS44_RS04590